# Cardiolipin Biosynthesis CL(i-12:0/a-25:0/i-19:0/i-18:0)[rac] (SMP0427026)

Organism: Mus musculus
Category: Metabolite Pathway / Metabolic

## Description
Cardiolipin (CL) is an important component of the inner mitochondrial membrane where it constitutes about 20% of the total lipid composition. It is essential for the optimal function of numerous enzymes that are involved in mitochondrial energy metabolism (Wikipedia). Cardiolipin biosynthesis occurs mainly in the mitochondria, but there also exists an alternative synthesis route for CDP-diacylglycerol that takes place in the endoplasmic reticulum. This second route may supplement this pathway. All membrane-localized enzymes are coloured dark green in the image. First, dihydroxyacetone phosphate (or glycerone phosphate) from glycolysis is used by the cytosolic enzyme glycerol-3-phosphate dehydrogenase [NAD(+)] to synthesize sn-glycerol 3-phosphate. Second, the mitochondrial outer membrane enzyme glycerol-3-phosphate acyltransferase esterifies an acyl-group to the sn-1 position of sn-glycerol 3-phosphate to form 1-acyl-sn-glycerol 3-phosphate (lysophosphatidic acid or LPA). Third, the enzyme 1-acyl-sn-glycerol-3-phosphate acyltransferase converts LPA into phosphatidic acid (PA or 1,2-diacyl-sn-glycerol 3-phosphate) by esterifying an acyl-group to the sn-2 position of the glycerol backbone. PA is then transferred to the inner mitochondrial membrane to continue cardiolipin synthesis. Fourth, magnesium-dependent phosphatidate cytidylyltransferase catalyzes the conversion of PA into CDP-diacylglycerol. Fifth, CDP-diacylglycerol--glycerol-3-phosphate 3-phosphatidyltransferase synthesizes phosphatidylglycerophosphate (PGP). Sixth, phosphatidylglycerophosphatase and protein-tyrosine phosphatase dephosphorylates PGP to form phosphatidylglycerol (PG). Last, cardiolipin synthase catalyzes the synthesis of cardiolipin by transferring a phosphatidyl group from a second CDP-diacylglycerol to PG. It requires a divalent metal cation cofactor.

## Proteins
Glycerol-3-phosphate dehydrogenase [NAD(+)], cytoplasmic (Gpd1, P13707); Glycerol-3-phosphate dehydrogenase [NAD(+)], cytoplasmic (Gpd1, Q5DTS5); 1-Acyl-sn-glycerol-3-phosphate acyltransferase epsilon (Agpat5, Q9D1E8); 1-acyl-sn-glycerol-3-phosphate acyltransferase epsilon (Agpat5, Q8CGN6); Phosphatidate cytidylyltransferase 2 (Cds2, Q99L43); Phosphatidate cytidylyltransferase 2 (Cds2, Q6NSU1); CDP-diacylglycerol--glycerol-3-phosphate 3-phosphatidyltransferase, mitochondrial (Pgs1, Q8BHF7); CDP-diacylglycerol--glycerol-3-phosphate 3-phosphatidyltransferase, mitochondrial (Pgs1, Q8R4R7); Phosphatidylglycerophosphatase and protein-tyrosine phosphatase 1 (Ptpmt1, Q66GT5); Phosphatidylglycerophosphatase and protein-tyrosine phosphatase 1 (Ptpmt1, Q9D622); Glycerol-3-phosphate acyltransferase; Cardiolipin synthase

## Genes in the diagram
Gpam, Crls1

## Metabolites
Anteisopentacosanoyl-CoA; CDP-DG(i-12:0/a-25:0); CDP-DG(i-19:0/i-18:0); Coenzyme A; Cytidine monophosphate; Cytidine triphosphate; Dihydroxyacetone phosphate; Glycerol 3-phosphate; Hydrogen Ion; Isododecanoyl-CoA; LysoPA(i-12:0/0:0); NAD; NADH; PA(i-12:0/a-25:0); PG(16:0/16:0); PGP(i-12:0/a-25:0); Phosphate; Pyrophosphate; Water

## Reactions among these elements
1. Dihydroxyacetone phosphate + NADH => Glycerol 3-phosphate + NAD; catalysed by Glycerol-3-phosphate dehydrogenase [NAD(+)], cytoplasmic (Gpd1)
2. Isododecanoyl-CoA + Glycerol 3-phosphate => Coenzyme A + LysoPA(i-12:0/0:0); catalysed by Glycerol-3-phosphate acyltransferase
3. LysoPA(i-12:0/0:0) + Anteisopentacosanoyl-CoA => PA(i-12:0/a-25:0) + Coenzyme A; catalysed by 1-Acyl-sn-glycerol-3-phosphate acyltransferase epsilon
4. Cytidine triphosphate + PA(i-12:0/a-25:0) => Pyrophosphate + CDP-DG(i-12:0/a-25:0); catalysed by Phosphatidate cytidylyltransferase 2
5. CDP-DG(i-12:0/a-25:0) + Glycerol 3-phosphate => PGP(i-12:0/a-25:0) + Cytidine monophosphate; catalysed by CDP-diacylglycerol--glycerol-3-phosphate 3-phosphatidyltransferase, mitochondrial

## References
PMID 3027100, PMID 3755721, PMID 3015943, PMID 1721057, PMID 16682971, PMID 16141072